Glycerophospholipid metabolism in Photorhabdus luminescens NBAII H75HRPL105 (part 1 of 2)
Subsystem of AGORA2 Photorhabdus luminescens NBAII H75HRPL105, a genome-scale metabolic model of Photorhabdus luminescens NBAII H75HRPL105, version 2.01. It holds 183 reactions and 35 genes.
Reactions are grouped by the subsystem they have in other AGORA2 strains.

reaction | equation | compartment | EC | gene rule | PMID
AIHPDCOATA: 14-methyl-hexa-decanoyl-ACP[acyl-carrier-protein] transferase | 14-methyl-hexa-decanoyl-ACP + Coenzyme A <-> acyl carrier protein + fa12coa,Anteiso-C17:0 CoA Anteisoheptadecanoyl-CoA | cytoplasm | 2.3.1.180 | X537_RS05895 or X537_RS08525 or X537_RS05925 or X537_RS12280 or X537_RS08540 or X537_RS17610 or X537_RS04390 or X537_RS05875 or X537_RS02210 or X537_RS01010 or X537_RS08520 | -
2MBCOATA: 2-methylbutanoyl-CoA[acyl-carrier-protein] transferase | 2-methylbutanoyl-CoA(4-) + acyl carrier protein <-> 2-methylbutanoyl-ACP,2-methylbutyryl-ACP + Coenzyme A | cytoplasm | 2.3.1.180 | X537_RS08520 or X537_RS01010 or X537_RS02210 or X537_RS04390 or X537_RS05875 or X537_RS17610 or X537_RS08540 or X537_RS12280 or X537_RS05925 or X537_RS08525 or X537_RS05895 | -
AIPDCOATA: 12-methyl-tetra-decanoyl-ACP[acyl-carrier-protein] transferase | 12-methyl-tetra-decanoyl-ACP + Coenzyme A <-> acyl carrier protein + fa4coa,Anteiso-C15:0 CoA Anteisopentadecanoyl-CoA | cytoplasm | 2.3.1.180 | X537_RS08520 or X537_RS02210 or X537_RS01010 or X537_RS05875 or X537_RS04390 or X537_RS17610 or X537_RS08540 or X537_RS12280 or X537_RS08525 or X537_RS05925 or X537_RS05895 | -
IBCOATA: 2-methylpropionyl-CoA[acyl-carrier-protein] transferase | acyl carrier protein + isobutyryl-CoA(4-) <-> 2-methylpropionyl-ACP,isobutyryl-ACP + Coenzyme A | cytoplasm | 2.3.1.180 | X537_RS08520 or X537_RS02210 or X537_RS01010 or X537_RS17610 or X537_RS08540 or X537_RS12280 or X537_RS05875 or X537_RS04390 or X537_RS05895 or X537_RS08525 or X537_RS05925 | -
IHDCOATA: 14-methyl-pentadecanoyl-ACP[acyl-carrier-protein] transferase | 14-methyl-pentadecanoyl-ACP + Coenzyme A <-> acyl carrier protein + fa6coa,Iso-C16:0 CoA Isohexadecanoyl-CoA | cytoplasm | 2.3.1.180 | X537_RS04390 or X537_RS05875 or X537_RS12280 or X537_RS17610 or X537_RS08540 or X537_RS08525 or X537_RS05925 or X537_RS05895 or X537_RS08520 or X537_RS01010 or X537_RS02210 | -
IHPDCOATA: 15-methyl-hexa-decanoyl-ACP[acyl-carrier-protein] transferase | 15-methyl-hexa-decanoyl-ACP + Coenzyme A <-> acyl carrier protein + fa11coa, Iso-C17:0 CoA Isoheptadecanoyl-CoA | cytoplasm | 2.3.1.180 | X537_RS02210 or X537_RS01010 or X537_RS08520 or X537_RS05925 or X537_RS08525 or X537_RS05895 or X537_RS05875 or X537_RS04390 or X537_RS12280 or X537_RS17610 or X537_RS08540 | -
IPDCOATA: 13-methyl-tetra-decanoyl-ACP[acyl-carrier-protein] transferase | 13-methyl-tetra-decanoyl-ACP + Coenzyme A <-> acyl carrier protein + fa3coa,Iso-C15:0 CoA Isopentadecanoyl-CoA | cytoplasm | 2.3.1.180 | X537_RS05875 or X537_RS04390 or X537_RS12280 or X537_RS08540 or X537_RS17610 or X537_RS05925 or X537_RS08525 or X537_RS05895 or X537_RS08520 or X537_RS01010 or X537_RS02210 | -
ITDCOATA: 12-methyl-tridecanoyl-ACP[acyl-carrier-protein] transferase | 12-methyl-tridecanoyl-ACP + Coenzyme A <-> acyl carrier protein + fa1coa,Iso-C14:0 CoA Isotetradecanoyl-CoA | cytoplasm | 2.3.1.180 | X537_RS05875 or X537_RS04390 or X537_RS17610 or X537_RS08540 or X537_RS12280 or X537_RS05925 or X537_RS08525 or X537_RS05895 or X537_RS08520 or X537_RS01010 or X537_RS02210 | -
IVCOATA: 3-methylbutanoyl-CoA[acyl-carrier-protein] transferase | acyl carrier protein + Isovaleryl-CoA <-> 3-methylbutanoyl-ACP,isovaleryl-ACP + Coenzyme A | cytoplasm | 2.3.1.180 | X537_RS05895 or X537_RS08525 or X537_RS05925 or X537_RS12280 or X537_RS17610 or X537_RS08540 or X537_RS04390 or X537_RS05875 or X537_RS02210 or X537_RS01010 or X537_RS08520 | -
PMTCOATA: hexadecanoyl-ACP[acyl-carrier-protein] transferase | Coenzyme A + Palmitoyl-ACP (n-C16:0ACP) <-> acyl carrier protein + Palmitoyl-CoA (n-C16:0CoA) | cytoplasm | 2.3.1.180 | X537_RS01010 or X537_RS02210 or X537_RS08520 or X537_RS05895 or X537_RS05925 or X537_RS08525 or X537_RS12280 or X537_RS17610 or X537_RS08540 or X537_RS04390 or X537_RS05875 | -
STCOATA: stearyl-ACP[acyl-carrier-protein] transferase | Coenzyme A + Octadecanoyl-ACP (n-C18:0ACP) <-> acyl carrier protein + Stearoyl-CoA (n-C18:0CoA) | cytoplasm | 2.3.1.180 | X537_RS02210 or X537_RS01010 or X537_RS08520 or X537_RS05895 or X537_RS05925 or X537_RS08525 or X537_RS08540 or X537_RS17610 or X537_RS12280 or X537_RS04390 or X537_RS05875 | -
TDCOATA: tetradecanoyl-ACP[acyl-carrier-protein] transferase | Coenzyme A + Myristoyl-ACP (n-C14:0ACP) <-> acyl carrier protein + Tetradecanoyl-CoA (n-C14:0CoA) | cytoplasm | 2.3.1.180 | X537_RS17610 or X537_RS08540 or X537_RS12280 or X537_RS05875 or X537_RS04390 or X537_RS05895 or X537_RS05925 or X537_RS08525 or X537_RS08520 or X537_RS02210 or X537_RS01010 | -
ACOAAGPAT140: myristoyl-1-acylglycerol-3-phosphate O-acyltransferase | 1-tetradecanoyl-sn-glycerol 3-phosphate + Tetradecanoyl-CoA (n-C14:0CoA) -> Coenzyme A + 1,2-ditetradecanoyl-sn-glycerol 3-phosphate | cytoplasm | 2.3.1.51 | X537_RS17185 or X537_RS16675 | -
DASYN140: CDP-diacylglycerol synthetase (n-C14:0) | CTP + proton + 1,2-ditetradecanoyl-sn-glycerol 3-phosphate -> CDP-1,2-ditetradecanoylglycerol + Diphosphate | cytoplasm | 2.7.7.41 | X537_RS19350 or X537_RS17180 | -
PGSA140: Phosphatidylglycerol synthase (n-C14:0) | CDP-1,2-ditetradecanoylglycerol + Glycerol 3-phosphate -> CMP + proton + Phosphatidylglycerophosphate (ditetradecanoyl, n-C14:0) | cytoplasm | 2.7.8.5 | X537_RS17190 or X537_RS05075 | -
PGPP140: phosphatidylglycerol phosphate phosphatase (n-C14:0) | Water + Phosphatidylglycerophosphate (ditetradecanoyl, n-C14:0) -> Phosphatidylglycerol (ditetradecanoyl, n-C14:0) + hydrogenphosphate | cytoplasm | 3.1.3.27 | X537_RS00660 or X537_RS22355 | -
CLPNS140: myristoyl-cardiolipin synthase | 2 Phosphatidylglycerol (ditetradecanoyl, n-C14:0) <-> cardiolipin (tetratetradecanoyl, n-C14:0) + Glycerol | cytoplasm | 2.7.8.- | X537_RS18130 | -
CLPNS160: palmitoyl-cardiolipin synthase | 2 Phosphatidylglycerol (dihexadecanoyl, n-C16:0) <-> cardiolipin (tetrahexadecanoyl, n-C16:0) + Glycerol | cytoplasm | 2.7.8.- | X537_RS18130 | -
CLPNS180: stearoyl-cardiolipin synthase | 2 Phosphatidylglycerol (dioctadecanoyl, n-C18:0) <-> cardiolipin (tetraoctadecanoyl, n-C18:0) + Glycerol | cytoplasm | 2.7.8.- | X537_RS18130 | -
CLPNSAI15: anteisopentadecanoyl-cardiolipin synthase | 2 Phosphatidylglycerol (12-methyl-tetradecanoyl, anteiso-C15) <-> cardiolipin (12-methyl-tetradecanoyl, anteiso-C15) + Glycerol | cytoplasm | 2.7.8.- | X537_RS18130 | -
CLPNSAI17: anteisoheptadecanoyl-cardiolipin synthase | 2 Phosphatidylglycerol (14-methyl-hexadecanoyl, anteiso-C17) <-> cardiolipin (14-methyl-hexadecanoyl, anteiso-C17) + Glycerol | cytoplasm | 2.7.8.- | X537_RS18130 | -
CLPNSI14: isotetradecanoyl-cardiolipin synthase | 2 Phosphatidylglycerol (12-methyltridecanoyl, iso-C14) <-> cardiolipin (12-methyl-tridecanoyl, iso-C14) + Glycerol | cytoplasm | 2.7.8.- | X537_RS18130 | -
CLPNSI15: isopentadecanoyl-cardiolipin synthase | 2 Phosphatidylglycerol (13-methyltetradecanoyl, iso-C15) <-> cardiolipin (13-methyl-tetradecanoyl, iso-C15) + Glycerol | cytoplasm | 2.7.8.- | X537_RS18130 | -
CLPNSI16: isohexadecanoyl-cardiolipin synthase | 2 Phosphatidylglycerol (14-methylpentadecanoyl, iso-C16) <-> cardiolipin (14-methyl-pentadecanoyl, iso-C16) + Glycerol | cytoplasm | 2.7.8.- | X537_RS18130 | -
CLPNSI17: isoheptadecanoyl-cardiolipin synthase | 2 Phosphatidylglycerol (15-methyl-hexadecanoyl, iso-C17) <-> cardiolipin (15-methyl-hexadecanoyl, iso-C17) + Glycerol | cytoplasm | 2.7.8.- | X537_RS18130 | -
GLYCDx: Glycerol dehydrogenase | Glycerol + Nicotinamide adenine dinucleotide -> glycerone + proton + Nicotinamide adenine dinucleotide - reduced | cytoplasm | 1.1.1.6 | X537_RS10260 | -
GLYK: Glycerol Kinase | ATP + Glycerol -> ADP + Glycerol 3-phosphate + proton | cytoplasm | 2.7.1.30 | X537_RS17135 | -
G3PAT120: glycerol-3-phosphate acyltransferase (C12:0) | Dodecanoyl-ACP (n-C12:0ACP) + Glycerol 3-phosphate -> 1-acyl-sn-glycerol 3-phosphate(2-) + acyl carrier protein | cytoplasm | 2.3.1.15 | X537_RS11035 or (X537_RS16535 and X537_RS04400) | -
AGPAT120: 1-tetradecanoyl-sn-glycerol 3-phosphate O-acyltransferase (n-C12:0) | 1-acyl-sn-glycerol 3-phosphate(2-) + Dodecanoyl-ACP (n-C12:0ACP) -> acyl carrier protein + 1,2-didodecanoyl-sn-glycerol 3-phosphate | cytoplasm | 2.3.1.51 | X537_RS17185 or X537_RS16675 | -
DASYN120: CDP-diacylglycerol synthetase (n-C12:0) | CTP + proton + 1,2-didodecanoyl-sn-glycerol 3-phosphate -> CDP-1,2-didodecanoylglycerol + Diphosphate | cytoplasm | 2.7.7.41 | X537_RS19350 or X537_RS17180 | -
PGSA120: Phosphatidylglycerol synthase (n-C12:0) | CDP-1,2-didodecanoylglycerol + Glycerol 3-phosphate -> CMP + proton + Phosphatidylglycerophosphate (didodecanoyl, n-C12:0) | cytoplasm | 2.7.8.5 | X537_RS05075 or X537_RS17190 | -
PGPP120: phosphatidylglycerol phosphate phosphatase (n-C14:0) | Water + Phosphatidylglycerophosphate (didodecanoyl, n-C12:0) -> Phosphatidylglycerol (didodecanoyl, n-C12:0) + hydrogenphosphate | cytoplasm | 3.1.3.27 | X537_RS00660 or X537_RS22355 | -
PSSA120: Phosphatidylserine syntase (n-C12:0) | CDP-1,2-didodecanoylglycerol + L-serine -> CMP + proton + phosphatidylserine (didodecanoyl, n-C12:0) | cytoplasm | 2.7.8.8 | X537_RS16805 | -
PSD120: Phosphatidylserine decarboxylase (n-C12:0) | proton + phosphatidylserine (didodecanoyl, n-C12:0) -> Carbon dioxide + phosphatidylethanolamine (didodecanoyl, n-C12:0) | cytoplasm | 4.1.1.65 | X537_RS18555 | -
LPLIPAL1A120: Lysophospholipase L1 (2-acylglycerophosphotidate, n-C12:0) | 1-acyl-sn-glycerol 3-phosphate(2-) + Water -> laurate + Glycerol 3-phosphate + proton | cytoplasm | 3.1.1.5 | X537_RS03980 | -
G3PAT140: glycerol-3-phosphate acyltransferase (C14:0) | Glycerol 3-phosphate + Myristoyl-ACP (n-C14:0ACP) -> 1-tetradecanoyl-sn-glycerol 3-phosphate + acyl carrier protein | cytoplasm | 2.3.1.15 | X537_RS11035 or (X537_RS16535 and X537_RS04400) | -
AGPAT140: 1-tetradecanoyl-sn-glycerol 3-phosphate O-acyltransferase (n-C14:0) | 1-tetradecanoyl-sn-glycerol 3-phosphate + Myristoyl-ACP (n-C14:0ACP) -> acyl carrier protein + 1,2-ditetradecanoyl-sn-glycerol 3-phosphate | cytoplasm | 2.3.1.51 | X537_RS17185 or X537_RS16675 | -
LPLIPAL1A140: Lysophospholipase L1 (2-acylglycerophosphotidate, n-C14:0) | 1-tetradecanoyl-sn-glycerol 3-phosphate + Water -> Glycerol 3-phosphate + proton + tetradecanoate (n-C14:0) | cytoplasm | 3.1.1.5 | X537_RS03980 | -
G3PAT141: glycerol-3-phosphate acyltransferase (C14:1) | Glycerol 3-phosphate + cis-tetradec-7-enoyl-[acyl-carrier protein] (n-C14:1) -> 1-tetradec-7-enoyl-sn-glycerol 3-phosphate + acyl carrier protein | cytoplasm | 2.3.1.15 | X537_RS11035 or (X537_RS04400 and X537_RS16535) | -
AGPAT141: 1-tetradec-7-enoyl-sn-glycerol 3-phosphate O-acyltransferase (n-C14:1) | 1-tetradec-7-enoyl-sn-glycerol 3-phosphate + cis-tetradec-7-enoyl-[acyl-carrier protein] (n-C14:1) -> acyl carrier protein + 1,2-ditetradec-7-enoyl-sn-glycerol 3-phosphate | cytoplasm | 2.3.1.51 | X537_RS16675 or X537_RS17185 | -
DASYN141: CDP-diacylglycerol synthetase (n-C14:1) | CTP + proton + 1,2-ditetradec-7-enoyl-sn-glycerol 3-phosphate -> CDP-1,2-ditetradec-7-enoylglycerol + Diphosphate | cytoplasm | 2.7.7.41 | X537_RS19350 or X537_RS17180 | -
PGSA141: Phosphatidylglycerol synthase (n-C14:1) | CDP-1,2-ditetradec-7-enoylglycerol + Glycerol 3-phosphate -> CMP + proton + Phosphatidylglycerophosphate (ditetradec-7-enoyl, n-C14:1) | cytoplasm | 2.7.8.5 | X537_RS17190 or X537_RS05075 | -
PGPP141: phosphatidylglycerol phosphate phosphatase (n-C14:1) | Water + Phosphatidylglycerophosphate (ditetradec-7-enoyl, n-C14:1) -> Phosphatidylglycerol (ditetradec-7-enoyl, n-C14:1) + hydrogenphosphate | cytoplasm | 3.1.3.27 | X537_RS00660 or X537_RS22355 | -
PSSA141: Phosphatidylserine syntase (n-C14:1) | CDP-1,2-ditetradec-7-enoylglycerol + L-serine -> CMP + proton + phosphatidylserine (ditetradec-7-enoyl, n-C14:1) | cytoplasm | 2.7.8.8 | X537_RS16805 | -
PSD141: Phosphatidylserine decarboxylase (n-C14:1) | proton + phosphatidylserine (ditetradec-7-enoyl, n-C14:1) -> Carbon dioxide + phosphatidylethanolamine (ditetradec-7-enoyl, n-C14:1) | cytoplasm | 4.1.1.65 | X537_RS18555 | -
LPLIPAL1A141: Lysophospholipase L1 (2-acylglycerophosphotidate, n-C14:1) | 1-tetradec-7-enoyl-sn-glycerol 3-phosphate + Water -> Glycerol 3-phosphate + proton + tetradecenoate (n-C14:1) | cytoplasm | 3.1.1.5 | X537_RS03980 | -
G3PAT160: glycerol-3-phosphate acyltransferase (C16:0) | Glycerol 3-phosphate + Palmitoyl-ACP (n-C16:0ACP) -> 1-hexadecanoyl-sn-glycerol 3-phosphate + acyl carrier protein | cytoplasm | 2.3.1.15 | X537_RS11035 or (X537_RS04400 and X537_RS16535) | -
ACOAAGPAT160: palmitoyl-1-acylglycerol-3-phosphate O-acyltransferase | 1-hexadecanoyl-sn-glycerol 3-phosphate + Palmitoyl-CoA (n-C16:0CoA) -> Coenzyme A + 1,2-dihexadecanoyl-sn-glycerol 3-phosphate | cytoplasm | 2.3.1.51 | X537_RS16675 or X537_RS17185 | -
DASYN160: CDP-diacylglycerol synthetase (n-C16:0) | CTP + proton + 1,2-dihexadecanoyl-sn-glycerol 3-phosphate -> CDP-1,2-dihexadecanoylglycerol + Diphosphate | cytoplasm | 2.7.7.41 | X537_RS19350 or X537_RS17180 | -
PGSA160: Phosphatidylglycerol synthase (n-C16:0) | CDP-1,2-dihexadecanoylglycerol + Glycerol 3-phosphate -> CMP + proton + Phosphatidylglycerophosphate (dihexadecanoyl, n-C16:0) | cytoplasm | 2.7.8.5 | X537_RS05075 or X537_RS17190 | -
PGPP160: phosphatidylglycerol phosphate phosphatase (n-C16:0) | Water + Phosphatidylglycerophosphate (dihexadecanoyl, n-C16:0) -> Phosphatidylglycerol (dihexadecanoyl, n-C16:0) + hydrogenphosphate | cytoplasm | 3.1.3.27 | X537_RS00660 or X537_RS22355 | -
PSSA160: Phosphatidylserine syntase (n-C16:0) | CDP-1,2-dihexadecanoylglycerol + L-serine -> CMP + proton + phosphatidylserine (dihexadecanoyl, n-C16:0) | cytoplasm | 2.7.8.8 | X537_RS16805 | -
PSD160: Phosphatidylserine decarboxylase (n-C16:0) | proton + phosphatidylserine (dihexadecanoyl, n-C16:0) -> Carbon dioxide + phosphatidylethanolamine (dihexadecanoyl, n-C16:0) | cytoplasm | 4.1.1.65 | X537_RS18555 | -
AGPAT160: 1-hexadecanoyl-sn-glycerol 3-phosphate O-acyltransferase (n-C16:0) | 1-hexadecanoyl-sn-glycerol 3-phosphate + Palmitoyl-ACP (n-C16:0ACP) -> acyl carrier protein + 1,2-dihexadecanoyl-sn-glycerol 3-phosphate | cytoplasm | 2.3.1.51 | X537_RS16675 or X537_RS17185 | -
LPLIPAL1A160: Lysophospholipase L1 (2-acylglycerophosphotidate, n-C16:0) | 1-hexadecanoyl-sn-glycerol 3-phosphate + Water -> Glycerol 3-phosphate + proton + Hexadecanoate (n-C16:0) | cytoplasm | 3.1.1.5 | X537_RS03980 | -
G3PAT161: glycerol-3-phosphate acyltransferase (C16:1) | Glycerol 3-phosphate + cis-hexadec-9-enoyl-[acyl-carrier protein] (n-C16:1) -> 1-hexadec-9-enoyl-sn-glycerol 3-phosphate + acyl carrier protein | cytoplasm | 2.3.1.15 | X537_RS11035 or (X537_RS04400 and X537_RS16535) | -
AGPAT161: 1-hexadec-7-enoyl-sn-glycerol 3-phosphate O-acyltransferase (n-C16:1) | 1-hexadec-9-enoyl-sn-glycerol 3-phosphate + cis-hexadec-9-enoyl-[acyl-carrier protein] (n-C16:1) -> acyl carrier protein + 1,2-dihexadec-9-enoyl-sn-glycerol 3-phosphate | cytoplasm | 2.3.1.51 | X537_RS16675 or X537_RS17185 | -
DASYN161: CDP-diacylglycerol synthetase (n-C16:1) | CTP + proton + 1,2-dihexadec-9-enoyl-sn-glycerol 3-phosphate -> CDP-1,2-dihexadec-9-enoylglycerol + Diphosphate | cytoplasm | 2.7.7.41 | X537_RS19350 or X537_RS17180 | -
PGSA161: Phosphatidylglycerol synthase (n-C16:1) | CDP-1,2-dihexadec-9-enoylglycerol + Glycerol 3-phosphate -> CMP + proton + Phosphatidylglycerophosphate (dihexadec-9-enoyl, n-C16:1) | cytoplasm | 2.7.8.5 | X537_RS05075 or X537_RS17190 | -
PGPP161: phosphatidylglycerol phosphate phosphatase (n-C16:1) | Water + Phosphatidylglycerophosphate (dihexadec-9-enoyl, n-C16:1) -> Phosphatidylglycerol (dihexadec-9-enoyl, n-C16:1) + hydrogenphosphate | cytoplasm | 3.1.3.27 | X537_RS00660 or X537_RS22355 | -
PSSA161: Phosphatidylserine syntase (n-C16:1) | CDP-1,2-dihexadec-9-enoylglycerol + L-serine -> CMP + proton + phosphatidylserine (dihexadec-9-enoyl, n-C16:1) | cytoplasm | 2.7.8.8 | X537_RS16805 | -
PSD161: Phosphatidylserine decarboxylase (n-C16:1) | proton + phosphatidylserine (dihexadec-9-enoyl, n-C16:1) -> Carbon dioxide + phosphatidylethanolamine (dihexadec-9enoyl, n-C16:1) | cytoplasm | 4.1.1.65 | X537_RS18555 | -
LPLIPAL1A161: Lysophospholipase L1 (2-acylglycerophosphotidate, n-C16:1) | 1-hexadec-9-enoyl-sn-glycerol 3-phosphate + Water -> Glycerol 3-phosphate + proton + Hexadecenoate (n-C16:1) | cytoplasm | 3.1.1.5 | X537_RS03980 | -
G3PAT180: glycerol-3-phosphate acyltransferase (C18:0) | Glycerol 3-phosphate + Octadecanoyl-ACP (n-C18:0ACP) -> 1-octadecanoyl-sn-glycerol 3-phosphate + acyl carrier protein | cytoplasm | 2.3.1.15 | X537_RS11035 or (X537_RS04400 and X537_RS16535) | -
ACOAAGPAT180: stearoyl-1-acylglycerol-3-phosphate O-acyltransferase | 1-octadecanoyl-sn-glycerol 3-phosphate + Stearoyl-CoA (n-C18:0CoA) -> Coenzyme A + 1,2-dioctadecanoyl-sn-glycerol 3-phosphate | cytoplasm | 2.3.1.51 | X537_RS17185 or X537_RS16675 | -
DASYN180: CDP-diacylglycerol synthetase (n-C18:0) | CTP + proton + 1,2-dioctadecanoyl-sn-glycerol 3-phosphate -> CDP-1,2-dioctadecanoylglycerol + Diphosphate | cytoplasm | 2.7.7.41 | X537_RS19350 or X537_RS17180 | -
PGSA180: Phosphatidylglycerol synthase (n-C18:0) | CDP-1,2-dioctadecanoylglycerol + Glycerol 3-phosphate -> CMP + proton + Phosphatidylglycerophosphate (dioctadecanoyl, n-C18:0) | cytoplasm | 2.7.8.5 | X537_RS17190 or X537_RS05075 | -
PGPP180: phosphatidylglycerol phosphate phosphatase (n-C18:0) | Water + Phosphatidylglycerophosphate (dioctadecanoyl, n-C18:0) -> Phosphatidylglycerol (dioctadecanoyl, n-C18:0) + hydrogenphosphate | cytoplasm | 3.1.3.27 | X537_RS00660 or X537_RS22355 | -
PSSA180: Phosphatidylserine syntase (n-C18:0) | CDP-1,2-dioctadecanoylglycerol + L-serine -> CMP + proton + phosphatidylserine (dioctadecanoyl, n-C18:0) | cytoplasm | 2.7.8.8 | X537_RS16805 | -
PSD180: Phosphatidylserine decarboxylase (n-C18:0) | proton + phosphatidylserine (dioctadecanoyl, n-C18:0) -> Carbon dioxide + phosphatidylethanolamine (dioctadecanoyl, n-C18:0) | cytoplasm | 4.1.1.65 | X537_RS18555 | -
AGPAT180: 1-octadecanoyl-sn-glycerol 3-phosphate O-acyltransferase (n-C18:0) | 1-octadecanoyl-sn-glycerol 3-phosphate + Octadecanoyl-ACP (n-C18:0ACP) -> acyl carrier protein + 1,2-dioctadecanoyl-sn-glycerol 3-phosphate | cytoplasm | 2.3.1.51 | X537_RS17185 or X537_RS16675 | -
LPLIPAL1A180: Lysophospholipase L1 (2-acylglycerophosphotidate, n-C18:0) | 1-octadecanoyl-sn-glycerol 3-phosphate + Water -> Glycerol 3-phosphate + proton + octadecanoate (n-C18:0) | cytoplasm | 3.1.1.5 | X537_RS03980 | -
G3PAT181: glycerol-3-phosphate acyltransferase (C18:1) | Glycerol 3-phosphate + cis-octadec-11-enoyl-[acyl-carrier protein] (n-C18:1) -> 1-octadec-11-enoyl-sn-glycerol 3-phosphate + acyl carrier protein | cytoplasm | 2.3.1.15 | X537_RS11035 or (X537_RS16535 and X537_RS04400) | -
AGPAT181: 1-octadec-7-enoyl-sn-glycerol 3-phosphate O-acyltransferase (n-C18:1) | 1-octadec-11-enoyl-sn-glycerol 3-phosphate + cis-octadec-11-enoyl-[acyl-carrier protein] (n-C18:1) -> acyl carrier protein + 1,2-dioctadec-11-enoyl-sn-glycerol 3-phosphate | cytoplasm | 2.3.1.51 | X537_RS16675 or X537_RS17185 | -
DASYN181: CDP-diacylglycerol synthetase (n-C18:1) | CTP + proton + 1,2-dioctadec-11-enoyl-sn-glycerol 3-phosphate -> CDP-1,2-dioctadec-11-enoylglycerol + Diphosphate | cytoplasm | 2.7.7.41 | X537_RS19350 or X537_RS17180 | -
PGSA181: Phosphatidylglycerol synthase (n-C18:1) | CDP-1,2-dioctadec-11-enoylglycerol + Glycerol 3-phosphate -> CMP + proton + Phosphatidylglycerophosphate (dioctadec-11-enoyl, n-C18:1) | cytoplasm | 2.7.8.5 | X537_RS05075 or X537_RS17190 | -
PGPP181: phosphatidylglycerol phosphate phosphatase (n-C18:1) | Water + Phosphatidylglycerophosphate (dioctadec-11-enoyl, n-C18:1) -> Phosphatidylglycerol (dioctadec-11-enoyl, n-C18:1) + hydrogenphosphate | cytoplasm | 3.1.3.27 | X537_RS00660 or X537_RS22355 | -
PSSA181: Phosphatidylserine syntase (n-C18:1) | CDP-1,2-dioctadec-11-enoylglycerol + L-serine -> CMP + proton + phosphatidylserine (dioctadec-11-enoyl, n-C18:1) | cytoplasm | 2.7.8.8 | X537_RS16805 | -
PSD181: Phosphatidylserine decarboxylase (n-C18:1) | proton + phosphatidylserine (dioctadec-11-enoyl, n-C18:1) -> Carbon dioxide + phosphatidylethanolamine (dioctadec-11-enoyl, n-C18:1) | cytoplasm | 4.1.1.65 | X537_RS18555 | -
LPLIPAL1A181: Lysophospholipase L1 (2-acylglycerophosphotidate, n-C18:1) | 1-octadec-11-enoyl-sn-glycerol 3-phosphate + Water -> Glycerol 3-phosphate + proton + octadecenoate (n-C18:1) | cytoplasm | 3.1.1.5 | X537_RS03980 | -
G3PATAI15: anteisopentadecanoyl-glycerol-3-phosphate O-acyltransferase | fa4coa,Anteiso-C15:0 CoA Anteisopentadecanoyl-CoA + Glycerol 3-phosphate + proton -> 1-anteisopentadecanoyl-sn-glycerol 3-phosphate (12-methyl-tetradecanoyl, anteiso-C15) + Coenzyme A | cytoplasm | 2.3.1.15 | X537_RS11035 or (X537_RS16535 and X537_RS04400) | -
ACOAAGPATAI15: anteisopentadecanoyl-1-acylglycerol-3-phosphate O-acyltransferase | 1-anteisopentadecanoyl-sn-glycerol 3-phosphate (12-methyl-tetradecanoyl, anteiso-C15) + fa4coa,Anteiso-C15:0 CoA Anteisopentadecanoyl-CoA -> Coenzyme A + proton + 1,2-dianteisopentadecanoyl-sn-glycerol 3-phosphate (12-methyl-tetradecanoyl, anteiso-C15) | cytoplasm | 2.3.1.51 | X537_RS16675 or X537_RS17185 | -
DASYNAI15: anteisopentadecanoyl-phosphatidate cytidylyltransferase | CTP + proton + 1,2-dianteisopentadecanoyl-sn-glycerol 3-phosphate (12-methyl-tetradecanoyl, anteiso-C15) -> CDP-1,2-dianteisopentadecanoylglycerol (12-methyl-tetradecanoyl, anteiso-C15) + Diphosphate | cytoplasm | 2.7.7.41 | X537_RS17180 or X537_RS19350 | -
PGSAAI15: anteisopentadecanoyl-CDPdiacylglycerolsn-glycerol-3-phosphate 3-phosphatidyltransferase | CDP-1,2-dianteisopentadecanoylglycerol (12-methyl-tetradecanoyl, anteiso-C15) + Glycerol 3-phosphate -> CMP + proton + Phosphatidylglycerophosphate (12-methyl-tetradecanoyl, anteiso-C15) | cytoplasm | 2.7.8.5 | X537_RS05075 or X537_RS17190 | -
PGPPAI15: anteisopentadecanoyl-Phosphatidylglycerophosphate phosphohydrolase | Water + Phosphatidylglycerophosphate (12-methyl-tetradecanoyl, anteiso-C15) -> Phosphatidylglycerol (12-methyl-tetradecanoyl, anteiso-C15) + hydrogenphosphate | cytoplasm | 3.1.3.27 | X537_RS00660 or X537_RS22355 | -
PSSAAI15: anteisopentadecanoyl-CDPdiacylglycerol-serine O-phosphatidyltransferase | CDP-1,2-dianteisopentadecanoylglycerol (12-methyl-tetradecanoyl, anteiso-C15) + L-serine -> CMP + proton + Phosphatidylserine (12-methyl-tetradecanoyl, anteiso-C15) | cytoplasm | 2.7.8.8 | X537_RS16805 | -
PSDAI15: anteisopentadecanoyl-phosphatidylserine decarboxylase | proton + Phosphatidylserine (12-methyl-tetradecanoyl, anteiso-C15) -> Carbon dioxide + Phosphatidylethanolamine (12-methyl-tetradecanoyl, anteiso-C15) | cytoplasm | 4.1.1.65 | X537_RS18555 | -
G3PATAI17: anteisoheptadecanoyl-glycerol-3-phosphate O-acyltransferase | fa12coa,Anteiso-C17:0 CoA Anteisoheptadecanoyl-CoA + Glycerol 3-phosphate -> 1-anteisoheptadecanoyl-sn-glycerol 3-phosphate (14-methyl-hexadecanoyl, anteiso-C17) + Coenzyme A | cytoplasm | 2.3.1.15 | X537_RS11035 or (X537_RS04400 and X537_RS16535) | -
ACOAAGPATAI17: anteisoheptadecanoyl-1-acylglycerol-3-phosphate O-acyltransferase | 1-anteisoheptadecanoyl-sn-glycerol 3-phosphate (14-methyl-hexadecanoyl, anteiso-C17) + fa12coa,Anteiso-C17:0 CoA Anteisoheptadecanoyl-CoA -> Coenzyme A + 1,2-dianteisoheptadecanoyl-sn-glycerol 3-phosphate (14-methyl-hexadecanoyl, anteiso-C17) | cytoplasm | 2.3.1.51 | X537_RS17185 or X537_RS16675 | -
DASYNAI17: anteisoheptadecanoyl-phosphatidate cytidylyltransferase | CTP + proton + 1,2-dianteisoheptadecanoyl-sn-glycerol 3-phosphate (14-methyl-hexadecanoyl, anteiso-C17) -> CDP-1,2-dianteisoheptadecanoylglycerol (14-methyl-hexadecanoyl, anteiso-C17) + Diphosphate | cytoplasm | 2.7.7.41 | X537_RS19350 or X537_RS17180 | -